AGORA 1.03 Microbacterium oleivorans NBRC 103075: CoA synthesis
Organism: Microbacterium oleivorans NBRC 103075
12 reactions and 7 genes.

1. acyl-carrier protein synthase (ACPS1), EC 2.7.8.7
   apoprotein + CoA → acyl carrier protein + H+ + adenosine 3,5-bismonophosphate(4-)  (cytosol)
   Genes: g.241914.CDS.635

2. ATP:Pantothenate 4-Phosphotransferase (r0578)
   ATP + pantetheine ⇌ ADP + H+ + Pantetheine 4-phosphate  (cytosol)
   Genes: g.241914.CDS.34

3. Phosphopantetheine Adenylyltransferase (Ec 2.7.7.3) (PTPAT)
   ATP + H+ + Pantetheine 4-phosphate → Dephospho-CoA + Diphosphate  (cytosol)
   Genes: g.241914.CDS.821

4. Dephospho Coenzyme A Kinase (DPCOAK), EC 2.7.1.24
   ATP + Dephospho-CoA → ADP + CoA + H+  (cytosol)
   Genes: g.241914.CDS.644

5. 2 dehydropantoate formaldehyde lyase 3 methyl 2 oxobutanoate forming (2DHPL)
   2-Dehydropantoate ⇌ 3-methyl-2-oxobutanoate + formaldehyde  (cytosol)
   Genes: g.241914.CDS.2071

6. 3-methyl-2-oxobutanoate hydroxymethyltransferase (MOHMT), EC 2.1.2.11
   3-methyl-2-oxobutanoate + H2O + 5,10-Methylenetetrahydrofolate → 2-Dehydropantoate + 5,6,7,8-Tetrahydrofolate  (cytosol)
   Genes: g.241914.CDS.2071

7. 2 dehydropantoate 2 reductase (DPRr)
   2-Dehydropantoate + H+ + NADPH ⇌ NADP+ + (R)-Pantoate  (cytosol)
   Genes: g.241914.CDS.310

8. pantothenate synthase (PANTS), EC 6.3.2.1
   beta-alanine + ATP + (R)-Pantoate → AMP + H+ + (R)-Pantothenate + Diphosphate  (cytosol)
   Genes: unknown gene

9. Pantothenate Kinase (PNTK), EC 2.7.1.33
   ATP + (R)-Pantothenate → D-4-Phosphopantothenate + ADP + H+  (cytosol)
   Genes: g.241914.CDS.34 or g.241914.CDS.34

10. Phosphopantothenate-Cysteine Ligase (PPNCL3), EC 6.3.2, 6.3.2.5
   D-4-Phosphopantothenate + ATP + L-cysteine → N-((R)-4-Phosphopantothenoyl)-L-cysteine + AMP + H+ + Diphosphate  (cytosol)
   Genes: g.241914.CDS.1184

11. Phosphopantothenoylcysteine Decarboxylase (PPCDC), EC 4.1.1.36
   N-((R)-4-Phosphopantothenoyl)-L-cysteine + H+ → CO2 + Pantetheine 4-phosphate  (cytosol)
   Genes: g.241914.CDS.1184 and g.241914.CDS.1184

12. (R)-4-Phosphopantothenate:L-Cysteine Ligase Ec:6.3.2.5 (r0671)
   D-4-Phosphopantothenate + CTP + L-cysteine → N-((R)-4-Phosphopantothenoyl)-L-cysteine + CMP + H+ + Diphosphate  (cytosol)
   Genes: g.241914.CDS.1184